AGORA 1.03 Streptococcus anginosus 1_2_62CV: Nucleotide interconversion
Organism: Streptococcus anginosus 1_2_62CV
63 reactions and 28 genes.

1. Adenylate Kinase, EC 2.7.4.3
   AMP + ATP <=> 2 ADP  (cytosol)
   Genes: 742820.3.peg.1413

2. Adentylate Kinase (GTP), EC 2.7.4.10, 2.7.4.4
   AMP + GTP <=> ADP + GDP  (cytosol)
   Genes: 742820.3.peg.1413

3. Adenylate Cyclase, EC 4.6.1.1
   ATP => 3,5-cyclic AMP(1-) + Diphosphate  (cytosol)
   Genes: 742820.3.peg.318

4. ADPribose Diphosphatase, EC 3.6.1.13
   ADPribose + H2O => AMP + 2 H+ + alpha-D-Ribose 5-phosphate  (cytosol)
   Genes: 742820.3.peg.903

5. 3, 5-Bisphosphate Nucleotidase, EC 3.1.3.7, 3.1.3.97
   H2O + adenosine 3,5-bismonophosphate(4-) => AMP + phosphate  (cytosol)

6. ATPcytidine 5-Phosphotransferase, EC 2.7.1.213, 2.7.1.48
   ATP + Cytidine => ADP + CMP + H+  (cytosol)
   Genes: 742820.3.peg.688

7. cytidine kinase (GTP), EC 2.7.1.213, 2.7.1.48
   Cytidine + GTP => CMP + GDP + H+  (cytosol)
   Genes: 742820.3.peg.688

8. Cytidylate Kinase (CMP), EC 2.7.4.14, 2.7.4.25
   ATP + CMP <=> ADP + CDP  (cytosol)
   Genes: 742820.3.peg.696

9. adenylate kinase (CTP)
   AMP + CTP <=> ADP + CDP  (cytosol)
   Genes: 742820.3.peg.1413

10. Nucleoside-Diphosphate Kinase (ATP:CDP), EC 2.7.4.6
   ATP + CDP <=> ADP + CTP  (cytosol)
   Genes: 742820.3.peg.620

11. ribonucleoside-triphosphate reductase (CTP), EC 1.17.4.2
   CTP + Reduced thioredoxin => dCTP + H2O + Oxidized thioredoxin  (cytosol)
   Genes: 742820.3.peg.1474 or 742820.3.peg.530

12. adenylate kinase (dCTP)
   AMP + dCTP <=> ADP + dCDP  (cytosol)
   Genes: 742820.3.peg.1413

13. Cytidylate Kinase (dCMP), EC 2.7.4.13, 2.7.4.14, 2.7.4.25
   ATP + dCMP <=> ADP + dCDP  (cytosol)
   Genes: 742820.3.peg.696

14. Nucleoside-Diphosphate Kinase (ATP:dCDP), EC 2.7.4.6
   ATP + dCDP <=> ADP + dCTP  (cytosol)
   Genes: 742820.3.peg.620

15. Ribonucleoside-Diphosphate Reductase (CDP), EC 1.17.4.1
   CDP + Reduced thioredoxin => dCDP + H2O + Oxidized thioredoxin  (cytosol)
   Genes: 742820.3.peg.142 and 742820.3.peg.143 and 742820.3.peg.1498

16. Deoxyuridine Kinase (ATP:Deoxyuridine), EC 2.7.1.145, 2.7.1.21
   ATP + Deoxyuridine => ADP + dUMP + H+  (cytosol)
   Genes: 742820.3.peg.500

17. Thymidylate Synthase, EC 2.1.1.45
   dUMP + 5,10-Methylenetetrahydrofolate => 7,8-Dihydrofolate + dTMP  (cytosol)
   Genes: 742820.3.peg.642

18. DTMP Kinase, EC 2.7.4.12, 2.7.4.13, 2.7.4.9
   ATP + dTMP => ADP + dTDP  (cytosol)
   Genes: 742820.3.peg.957

19. adenylate kinase (dTTP)
   AMP + dTTP <=> ADP + dTDP  (cytosol)
   Genes: 742820.3.peg.1413

20. Nucleoside-Diphosphate Kinase (ATP:dTDP), EC 2.7.4.6
   ATP + dTDP <=> ADP + dTTP  (cytosol)
   Genes: 742820.3.peg.620

21. Nucleoside triphosphate pyrophosphorylase (dttp), EC 3.6.1.19, 3.6.1.9
   dTTP + H2O => dTMP + H+ + Diphosphate  (cytosol)

22. ATP:dUMP Phosphotransferase
   ATP + dUMP <=> ADP + dUDP  (cytosol)
   Genes: 742820.3.peg.885

23. adenylate kinase (dUTP)
   AMP + dUTP <=> ADP + dUDP  (cytosol)
   Genes: 742820.3.peg.1413

24. Nucleoside-Diphosphate Kinase (ATP:dUDP), EC 2.7.4.6
   ATP + dUDP <=> ADP + dUTP  (cytosol)
   Genes: 742820.3.peg.620

25. Deoxyuridine Phosphorylase, EC 2.4.2.1, 2.4.2.2, 2.4.2.3
   Deoxyuridine + phosphate <=> 2-Deoxy-D-ribose 1-phosphate + uracil  (cytosol)
   Genes: 742820.3.peg.1730 or (742820.3.peg.208 and 742820.3.peg.209) or 742820.3.peg.406

26. Nucleoside-Diphosphate Kinase (ATP:GDP), EC 2.7.4.6
   ATP + GDP <=> ADP + GTP  (cytosol)
   Genes: 742820.3.peg.620

27. Nucleoside-Diphosphate Kinase (ATP:UDP), EC 2.7.4.6
   ATP + UDP <=> ADP + UTP  (cytosol)
   Genes: 742820.3.peg.620

28. CTP Synthase (NH3), EC 6.3.4.2
   ATP + Ammonium + UTP => ADP + CTP + 2 H+ + phosphate  (cytosol)
   Genes: 742820.3.peg.1210

29. UTPcytidine 5-phosphotransferase
   Cytidine + UTP => CMP + H+ + UDP  (cytosol)
   Genes: 742820.3.peg.688

30. ribonucleoside-triphosphate reductase (UTP), EC 1.17.4.2
   Reduced thioredoxin + UTP => dUTP + H2O + Oxidized thioredoxin  (cytosol)
   Genes: 742820.3.peg.1474 or 742820.3.peg.530

31. Uridine triphosphate:AMP phosphotransferase
   AMP + UTP <=> ADP + UDP  (cytosol)
   Genes: 742820.3.peg.1413

32. 5-Nucleotidase (AMP), EC 3.1.3.5
   AMP + H2O => Adenosine + phosphate  (cytosol)
   Genes: 742820.3.peg.434

33. Purine-Nucleoside Phosphorylase (Adenosine), EC 2.4.2.1
   Adenosine + phosphate <=> Adenine + alpha-D-Ribose 1-phosphate  (cytosol)
   Genes: 742820.3.peg.1730 or (742820.3.peg.208 and 742820.3.peg.209)

34. Purine-Nucleoside Phosphorylase (Xanthosine), EC 2.4.2.-, 2.4.2.1
   phosphate + xanthosine <=> alpha-D-Ribose 1-phosphate + Xanthine  (cytosol)
   Genes: 742820.3.peg.1730 or (742820.3.peg.208 and 742820.3.peg.209)

35. Ribonucleoside-Diphosphate Reductase (ADP), EC 1.17.4.1
   ADP + Reduced thioredoxin => dADP + H2O + Oxidized thioredoxin  (cytosol)
   Genes: 742820.3.peg.142 and 742820.3.peg.143 and 742820.3.peg.1498

36. adenylate kinase (dATP)
   AMP + dATP <=> ADP + dADP  (cytosol)
   Genes: 742820.3.peg.1413

37. guanylate kinase (GMPdATP), EC 2.7.4.8
   dATP + GMP <=> dADP + GDP  (cytosol)
   Genes: 742820.3.peg.1043

38. Nucleoside-Diphosphate Kinase (ATP:dADP), EC 2.7.4.6
   ATP + dADP <=> ADP + dATP  (cytosol)
   Genes: 742820.3.peg.620

39. ATP:AMP Phosphotransferase Ec:2.7.4.11
   ATP + dAMP(2-) <=> ADP + dADP  (cytosol)
   Genes: 742820.3.peg.1413

40. Ribonucleoside-Diphosphate Reductase (GDP), EC 1.17.4.1
   GDP + Reduced thioredoxin => dGDP + H2O + Oxidized thioredoxin  (cytosol)
   Genes: 742820.3.peg.142 and 742820.3.peg.143 and 742820.3.peg.1498

41. adenylate kinase (dGTP)
   AMP + dGTP <=> ADP + dGDP  (cytosol)
   Genes: 742820.3.peg.1413

42. Deoxyguanylate Kinase (dGMP:ATP), EC 2.7.4.12, 2.7.4.13, 2.7.4.8
   ATP + dGMP <=> ADP + dGDP  (cytosol)
   Genes: 742820.3.peg.1043

43. Nucleoside-Diphosphate Kinase (ATP:dGDP), EC 2.7.4.6
   ATP + dGDP <=> ADP + dGTP  (cytosol)
   Genes: 742820.3.peg.620

44. Nucleoside triphosphate tripolyhydrolase, EC 3.1.5.1
   dGTP + H2O => Deoxyguanosine + triphosphate(5-)  (cytosol)
   Genes: 742820.3.peg.832

45. ATP:Deoxyguanosine 5-Phosphotransferase
   ATP + Deoxyguanosine => ADP + dGMP + H+  (cytosol)
   Genes: 742820.3.peg.1620

46. 5-Nucleotidase (dGMP), EC 3.1.3.5, 3.1.3.89
   dGMP + H2O => Deoxyguanosine + phosphate  (cytosol)
   Genes: 742820.3.peg.434

47. adenylate kinase (Inorganic triphosphate), EC 2.7.4.3
   AMP + triphosphate(5-) <=> ADP + Diphosphate  (cytosol)
   Genes: 742820.3.peg.1413

48. Ribonucleoside-Diphosphate Reductase (UDP), EC 1.17.4.1
   Reduced thioredoxin + UDP => dUDP + H2O + Oxidized thioredoxin  (cytosol)
   Genes: 742820.3.peg.142 and 742820.3.peg.143 and 742820.3.peg.1498

49. ribonucleoside-triphosphate reductase (ATP), EC 1.17.4.2
   ATP + Reduced thioredoxin => dATP + H2O + Oxidized thioredoxin  (cytosol)
   Genes: 742820.3.peg.1474 or 742820.3.peg.530

50. ribonucleoside-triphosphate reductase (GTP), EC 1.17.4.2
   GTP + Reduced thioredoxin => dGTP + H2O + Oxidized thioredoxin  (cytosol)
   Genes: 742820.3.peg.1474 or 742820.3.peg.530

51. Thymidine Kinase (ATP:Thymidine), EC 2.7.1.145, 2.7.1.21
   ATP + Thymidine => ADP + dTMP + H+  (cytosol)
   Genes: 742820.3.peg.500

52. UMP Kinase, EC 2.7.4.14, 2.7.4.22, 2.7.4.4
   ATP + UMP <=> ADP + UDP  (cytosol)
   Genes: 742820.3.peg.885

53. Adenylosuccinate Synthase, EC 6.3.4.4
   L-aspartate(1-) + GTP + IMP => N6-(1,2-Dicarboxyethyl)-AMP + GDP + 2 H+ + phosphate  (cytosol)
   Genes: 742820.3.peg.1391

54. ITPcytidine 5-phosphotransferase
   Cytidine + ITP(3-) => CMP + H+ + IDP(3-)  (cytosol)
   Genes: 742820.3.peg.696

55. Nucleoside-Diphosphate Kinase (ATP:IDP), EC 2.7.4.6
   ATP + IDP(3-) <=> ADP + ITP(3-)  (cytosol)
   Genes: 742820.3.peg.620

56. Deoxyadenosine Kinase, EC 2.7.1.145, 2.7.1.74, 2.7.1.76
   ATP + 2-deoxyadenosine => ADP + dAMP(2-) + H+  (cytosol)
   Genes: 742820.3.peg.1620

57. 5-Nucleotidase (dAMP), EC 3.1.3.5, 3.1.3.89
   dAMP(2-) + H2O => 2-deoxyadenosine + phosphate  (cytosol)
   Genes: 742820.3.peg.434

58. Guanylate Kinase (GMP:ATP), EC 2.7.4.8
   ATP + GMP <=> ADP + GDP  (cytosol)
   Genes: 742820.3.peg.1043

59. GMP Reductase, EC 1.7.1.7
   GMP + 2 H+ + NADPH => IMP + NADP+ + Ammonium  (cytosol)
   Genes: 742820.3.peg.505

60. IMP Dehydrogenase, EC 1.1.1.205
   H2O + IMP + NAD+ => H+ + NADH + Xanthosine 5-phosphate  (cytosol)
   Genes: 742820.3.peg.1572

61. GMP Synthase, EC 6.3.5.2
   ATP + L-glutamine + H2O + Xanthosine 5-phosphate => AMP + L-glutamate(1-) + GMP + 2 H+ + Diphosphate  (cytosol)
   Genes: 742820.3.peg.481

62. 5-Nucleotidase (GMP), EC 3.1.3.5
   GMP + H2O => Guanosine + phosphate  (cytosol)
   Genes: 742820.3.peg.434

63. 5-Nucleotidase (XMP), EC 3.1.3.5
   H2O + Xanthosine 5-phosphate => phosphate + xanthosine  (cytosol)
   Genes: 742820.3.peg.434

Genes: 742820.3.peg.1413, 742820.3.peg.318, 742820.3.peg.903, 742820.3.peg.1391, 742820.3.peg.1210, 742820.3.peg.688, 742820.3.peg.696, 742820.3.peg.1620, 742820.3.peg.1043, 742820.3.peg.957, 742820.3.peg.500, 742820.3.peg.1730, 742820.3.peg.208, 742820.3.peg.209, 742820.3.peg.406, 742820.3.peg.505, 742820.3.peg.481, 742820.3.peg.1572, 742820.3.peg.620, 742820.3.peg.434, 742820.3.peg.832, 742820.3.peg.142, 742820.3.peg.143, 742820.3.peg.1498, 742820.3.peg.1474, 742820.3.peg.530, 742820.3.peg.642, 742820.3.peg.885